One subsystem of AGORA2 Escherichia coli TW11681, a genome-scale metabolic model of Escherichia coli TW11681, version 2.01: 190 reactions and 29 genes (part 2 of 2).

98. anteisoheptadecanoyl-CDPdiacylglycerolsn-glycerol-3-phosphate 3-phosphatidyltransferase, EC 2.7.8.5
   CDP-1,2-dianteisoheptadecanoylglycerol (14-methyl-hexadecanoyl, anteiso-C17) + Glycerol 3-phosphate -> CMP + H+ + Phosphatidylglycerophosphate (14-methyl-hexadecanoyl, anteiso-C17)  (cytosol)
   Genes: ESG_RS0121015 or ESG_RS0121525

99. anteisoheptadecanoyl-Phosphatidylglycerophosphate phosphohydrolase, EC 3.1.3.27
   H2O + Phosphatidylglycerophosphate (14-methyl-hexadecanoyl, anteiso-C17) -> Phosphatidylglycerol (14-methyl-hexadecanoyl, anteiso-C17) + phosphate  (cytosol)
   Genes: ESG_RS0107145 or ESG_RS0118520

100. anteisoheptadecanoyl-CDPdiacylglycerol-serine O-phosphatidyltransferase, EC 2.7.8.8
   CDP-1,2-dianteisoheptadecanoylglycerol (14-methyl-hexadecanoyl, anteiso-C17) + L-serine -> CMP + H+ + Phosphatidylserine (14-methyl-hexadecanoyl, anteiso-C17)  (cytosol)
   Genes: ESG_RS0108310

101. anteisoheptadecanoyl-phosphatidylserine decarboxylase, EC 4.1.1.65
   H+ + Phosphatidylserine (14-methyl-hexadecanoyl, anteiso-C17) -> CO2 + Phosphatidylethanolamine (14-methyl-hexadecanoyl, anteiso-C17)  (cytosol)
   Genes: ESG_RS0100835

102. isotetradecanoyl-glycerol-3-phosphate O-acyltransferase, EC 2.3.1.15
   Glycerol 3-phosphate + H+ + fa1coa,Iso-C14:0 CoA Isotetradecanoyl-CoA -> 1-isotetradecanoyl-sn-glycerol 3-phosphate (12-methyl-tridecanoyl, iso-C14) + CoA  (cytosol)
   Genes: ESG_RS0122730 or (ESG_RS0113240 and ESG_RS0116845)

103. isotetradecanoyl-1-acylglycerol-3-phosphate O-acyltransferase, EC 2.3.1.51
   1-isotetradecanoyl-sn-glycerol 3-phosphate (12-methyl-tridecanoyl, iso-C14) + fa1coa,Iso-C14:0 CoA Isotetradecanoyl-CoA -> CoA + H+ + 1,2-diisotetradecanoyl-sn-glycerol 3-phosphate (12-methyl-tridecanoyl, iso-C14)  (cytosol)
   Genes: ESG_RS0120395

104. isotetradecanoyl-phosphatidate cytidylyltransferase, EC 2.7.7.41
   CTP + H+ + 1,2-diisotetradecanoyl-sn-glycerol 3-phosphate (12-methyl-tridecanoyl, iso-C14) -> CDP-1,2-diisotetradecanoylglycerol (12-methyl-tridecanoyl, iso-C14) + Diphosphate  (cytosol)
   Genes: ESG_RS0117835 or ESG_RS0121520

105. isotetradecanoyl-CDPdiacylglycerolsn-glycerol-3-phosphate 3-phosphatidyltransferase, EC 2.7.8.5
   CDP-1,2-diisotetradecanoylglycerol (12-methyl-tridecanoyl, iso-C14) + Glycerol 3-phosphate -> CMP + H+ + Phosphatidylglycerophosphate (12-methyltridecanoyl, iso-C14)  (cytosol)
   Genes: ESG_RS0121525 or ESG_RS0121015

106. isotetradecanoyl-Phosphatidylglycerophosphate phosphohydrolase, EC 3.1.3.27
   H2O + Phosphatidylglycerophosphate (12-methyltridecanoyl, iso-C14) -> Phosphatidylglycerol (12-methyltridecanoyl, iso-C14) + phosphate  (cytosol)
   Genes: ESG_RS0107145 or ESG_RS0118520

107. isotetradecanoyl-CDPdiacylglycerol-serine O-phosphatidyltransferase, EC 2.7.8.8
   CDP-1,2-diisotetradecanoylglycerol (12-methyl-tridecanoyl, iso-C14) + L-serine -> CMP + H+ + Phosphatidylserine (12-methyl-tridecanoyl, iso-C14)  (cytosol)
   Genes: ESG_RS0108310

108. isotetradecanoyl-phosphatidylserine decarboxylase, EC 4.1.1.65
   H+ + Phosphatidylserine (12-methyl-tridecanoyl, iso-C14) -> CO2 + Phosphatidylethanolamine (12-methyl-tridecanoyl, iso-C14)  (cytosol)
   Genes: ESG_RS0100835

109. isopentadecanoyl-glycerol-3-phosphate O-acyltransferase, EC 2.3.1.15
   Glycerol 3-phosphate + H+ + fa3coa,Iso-C15:0 CoA Isopentadecanoyl-CoA -> 1-isopentadecanoyl-sn-glycerol 3-phosphate (13-methyl-tetradecanoyl, iso-C15) + CoA  (cytosol)
   Genes: ESG_RS0122730 or (ESG_RS0113240 and ESG_RS0116845)

110. isopentadecanoyl-1-acylglycerol-3-phosphate O-acyltransferase, EC 2.3.1.51
   1-isopentadecanoyl-sn-glycerol 3-phosphate (13-methyl-tetradecanoyl, iso-C15) + fa3coa,Iso-C15:0 CoA Isopentadecanoyl-CoA -> CoA + H+ + 1,2-diisopentadecanoyl-sn-glycerol 3-phosphate (13-methyl-tetradecanoyl, iso-C15)  (cytosol)
   Genes: ESG_RS0120395

111. isopentadecanoyl-phosphatidate cytidylyltransferase, EC 2.7.7.41
   CTP + H+ + 1,2-diisopentadecanoyl-sn-glycerol 3-phosphate (13-methyl-tetradecanoyl, iso-C15) -> CDP-1,2-diisopentadecanoylglycerol (13-methyl-tetradecanoyl, iso-C15) + Diphosphate  (cytosol)
   Genes: ESG_RS0121520 or ESG_RS0117835

112. isopentadecanoyl-CDPdiacylglycerolsn-glycerol-3-phosphate 3-phosphatidyltransferase, EC 2.7.8.5
   CDP-1,2-diisopentadecanoylglycerol (13-methyl-tetradecanoyl, iso-C15) + Glycerol 3-phosphate -> CMP + H+ + Phosphatidylglycerophosphate (13-methyltetradecanoyl, iso-C15)  (cytosol)
   Genes: ESG_RS0121525 or ESG_RS0121015

113. isopentadecanoyl-Phosphatidylglycerophosphate phosphohydrolase, EC 3.1.3.27
   H2O + Phosphatidylglycerophosphate (13-methyltetradecanoyl, iso-C15) -> Phosphatidylglycerol (13-methyltetradecanoyl, iso-C15) + phosphate  (cytosol)
   Genes: ESG_RS0107145 or ESG_RS0118520

114. isopentadecanoyl-CDPdiacylglycerol-serine O-phosphatidyltransferase, EC 2.7.8.8
   CDP-1,2-diisopentadecanoylglycerol (13-methyl-tetradecanoyl, iso-C15) + L-serine -> CMP + H+ + Phosphatidylserine (13-methyl-tetradecanoyl, iso-C15)  (cytosol)
   Genes: ESG_RS0108310

115. isopentadecanoyl-phosphatidylserine decarboxylase, EC 4.1.1.65
   H+ + Phosphatidylserine (13-methyl-tetradecanoyl, iso-C15) -> CO2 + Phosphatidylethanolamine (13-methyl-tetradecanoyl, iso-C15)  (cytosol)
   Genes: ESG_RS0100835

116. isohexadecanoyl-glycerol-3-phosphate O-acyltransferase, EC 2.3.1.15
   Glycerol 3-phosphate + H+ + fa6coa,Iso-C16:0 CoA Isohexadecanoyl-CoA -> 1-isohexadecanoyl-sn-glycerol 3-phosphate (14-methyl-pentadecanoyl, iso-C16) + CoA  (cytosol)
   Genes: ESG_RS0122730 or (ESG_RS0113240 and ESG_RS0116845)

117. isohexadecanoyl-1-acylglycerol-3-phosphate O-acyltransferase, EC 2.3.1.51
   1-isohexadecanoyl-sn-glycerol 3-phosphate (14-methyl-pentadecanoyl, iso-C16) + fa6coa,Iso-C16:0 CoA Isohexadecanoyl-CoA -> CoA + H+ + 1,2-diisohexadecanoyl-sn-glycerol 3-phosphate (14-methyl-pentadecanoyl, iso-C16)  (cytosol)
   Genes: ESG_RS0120395

118. isohexadecanoyl-phosphatidate cytidylyltransferase, EC 2.7.7.41
   CTP + H+ + 1,2-diisohexadecanoyl-sn-glycerol 3-phosphate (14-methyl-pentadecanoyl, iso-C16) -> CDP-1,2-diisohexadecanoylglycerol (14-methyl-pentadecanoyl, iso-C16) + Diphosphate  (cytosol)
   Genes: ESG_RS0117835 or ESG_RS0121520

119. isohexadecanoyl-CDPdiacylglycerolsn-glycerol-3-phosphate 3-phosphatidyltransferase, EC 2.7.8.5
   CDP-1,2-diisohexadecanoylglycerol (14-methyl-pentadecanoyl, iso-C16) + Glycerol 3-phosphate -> CMP + H+ + Phosphatidylglycerophosphate (14-methylpentadecanoyl, iso-C16)  (cytosol)
   Genes: ESG_RS0121525 or ESG_RS0121015

120. isohexadecanoyl-Phosphatidylglycerophosphate phosphohydrolase, EC 3.1.3.27
   H2O + Phosphatidylglycerophosphate (14-methylpentadecanoyl, iso-C16) -> Phosphatidylglycerol (14-methylpentadecanoyl, iso-C16) + phosphate  (cytosol)
   Genes: ESG_RS0107145 or ESG_RS0118520

121. isohexadecanoyl-CDPdiacylglycerol-serine O-phosphatidyltransferase, EC 2.7.8.8
   CDP-1,2-diisohexadecanoylglycerol (14-methyl-pentadecanoyl, iso-C16) + L-serine -> CMP + H+ + Phosphatidylserine (14-methyl-pentadecanoyl, iso-C16)  (cytosol)
   Genes: ESG_RS0108310

122. isohexadecanoyl-phosphatidylserine decarboxylase, EC 4.1.1.65
   H+ + Phosphatidylserine (14-methyl-pentadecanoyl, iso-C16) -> CO2 + Phosphatidylethanolamine (14-methyl-pentadecanoyl, iso-C16)  (cytosol)
   Genes: ESG_RS0100835

123. isoheptadecanoyl-glycerol-3-phosphate O-acyltransferase, EC 2.3.1.15
   Glycerol 3-phosphate + fa11coa, Iso-C17:0 CoA Isoheptadecanoyl-CoA -> 1-isoheptadecanoyl-sn-glycerol 3-phosphate (15-methyl-hexadecanoyl, iso-C17) + CoA  (cytosol)
   Genes: ESG_RS0122730 or (ESG_RS0113240 and ESG_RS0116845)

124. isoheptadecanoyl-1-acylglycerol-3-phosphate O-acyltransferase, EC 2.3.1.51
   1-isoheptadecanoyl-sn-glycerol 3-phosphate (15-methyl-hexadecanoyl, iso-C17) + fa11coa, Iso-C17:0 CoA Isoheptadecanoyl-CoA -> CoA + 1,2-diisoheptadecanoyl-sn-glycerol 3-phosphate (15-methyl-hexadecanoyl, iso-C17)  (cytosol)
   Genes: ESG_RS0120395

125. isoheptadecanoyl-phosphatidate cytidylyltransferase, EC 2.7.7.41
   CTP + H+ + 1,2-diisoheptadecanoyl-sn-glycerol 3-phosphate (15-methyl-hexadecanoyl, iso-C17) -> CDP-1,2-diisoheptadecanoylglycerol (15-methyl-hexadecanoyl, iso-C17) + Diphosphate  (cytosol)
   Genes: ESG_RS0121520 or ESG_RS0117835

126. isoheptadecanoyl-CDPdiacylglycerolsn-glycerol-3-phosphate 3-phosphatidyltransferase, EC 2.7.8.5
   CDP-1,2-diisoheptadecanoylglycerol (15-methyl-hexadecanoyl, iso-C17) + Glycerol 3-phosphate -> CMP + H+ + Phosphatidylglycerophosphate (15-methyl-hexadecanoyl, iso-C17)  (cytosol)
   Genes: ESG_RS0121015 or ESG_RS0121525

127. isoheptadecanoyl-Phosphatidylglycerophosphate phosphohydrolase, EC 3.1.3.27
   H2O + Phosphatidylglycerophosphate (15-methyl-hexadecanoyl, iso-C17) -> Phosphatidylglycerol (15-methyl-hexadecanoyl, iso-C17) + phosphate  (cytosol)
   Genes: ESG_RS0107145 or ESG_RS0118520

128. isoheptadecanoyl-CDPdiacylglycerol-serine O-phosphatidyltransferase, EC 2.7.8.8
   CDP-1,2-diisoheptadecanoylglycerol (15-methyl-hexadecanoyl, iso-C17) + L-serine -> CMP + H+ + Phosphatidylserine (15-methyl-hexadecanoyl, iso-C17)  (cytosol)
   Genes: ESG_RS0108310

129. isoheptadecanoyl-phosphatidylserine decarboxylase, EC 4.1.1.65
   H+ + Phosphatidylserine (15-methyl-hexadecanoyl, iso-C17) -> CO2 + Phosphatidylethanolamine (15-methyl-hexadecanoyl, iso-C17)  (cytosol)
   Genes: ESG_RS0100835

130. Glycerol-3-Phosphate Dehydrogenase (NAD), EC 1.1.1.94
   Glycerol 3-phosphate + NAD+ <-> Dihydroxyacetone phosphate + H+ + NADH  (cytosol)
   Genes: ESG_RS0102965

131. Alkaline Phosphatase, EC 3.1.3.1
   Dihydroxyacetone phosphate + H2O -> glycerone + phosphate  (cytosol)
   Genes: ESG_RS0107320

132. glycerol-3-phosphate dehydrogenase (NADP), EC 1.1.1.94
   Glycerol 3-phosphate + NADP+ -> Dihydroxyacetone phosphate + H+ + NADPH  (cytosol)
   Genes: ESG_RS0102965

133. glycerol-3-phosphate dehydrogenase (ubiquinone-8), EC 1.1.99.5
   Glycerol 3-phosphate + Ubiquinone-8 -> Dihydroxyacetone phosphate + Ubiquinol-8  (cytosol)
   Genes: ESG_RS0101695 or (ESG_RS0105205 and ESG_RS0102135)

134. glycerol-3-phosphate dehydrogenase (menaquinone-8), EC 1.1.99.5
   Glycerol 3-phosphate + Menaquinone 8 -> Dihydroxyacetone phosphate + Menaquinol 8  (cytosol)
   Genes: ESG_RS0101695 or (ESG_RS0105205 and ESG_RS0102135)

135. glycerol-3-phosphate dehydrogenase (demethylmenaquinone-8), EC 1.1.99.5
   2-Demethylmenaquinone 8 + Glycerol 3-phosphate -> 2-Demethylmenaquinol 8 + Dihydroxyacetone phosphate  (cytosol)
   Genes: ESG_RS0101695 or (ESG_RS0105205 and ESG_RS0102135)

136. glycerol 3 phosphate dehydrogenase FAD irreversible
   FAD + Glycerol 3-phosphate -> Dihydroxyacetone phosphate + FADH2  (cytosol)
   Genes: ESG_RS0105205 or ESG_RS0101695 or ESG_RS0102135

137. Phosphatidylserine syntase (n-C14:0), EC 2.7.8.8
   CDP-1,2-ditetradecanoylglycerol + L-serine -> CMP + H+ + phosphatidylserine (ditetradecanoyl, n-C14:0)  (cytosol)
   Genes: ESG_RS0108310

138. Phosphatidylserine decarboxylase (n-C14:0), EC 4.1.1.65
   H+ + phosphatidylserine (ditetradecanoyl, n-C14:0) -> CO2 + phosphatidylethanolamine (ditetradecanoyl, n-C14:0)  (cytosol)
   Genes: ESG_RS0100835

139. 6-carboxyhexanoate-CoA ligase, EC 6.2.1.14
   ATP + CoA + Pimelate -> AMP + Pimeloyl-CoA + Diphosphate  (cytosol)

140. diacylglycerol kinase (n-C12:0), EC 2.7.1.107
   1,2-Diacyl-sn-glycerol (didodecanoyl, n-C12:0) + ATP -> ADP + H+ + 1,2-didodecanoyl-sn-glycerol 3-phosphate  (cytosol)
   Genes: ESG_RS0122725

141. diacylglycerol kinase (n-C14:0), EC 2.7.1.107
   1,2-Diacyl-sn-glycerol (ditetradecanoyl, n-C14:0) + ATP -> ADP + H+ + 1,2-ditetradecanoyl-sn-glycerol 3-phosphate  (cytosol)
   Genes: ESG_RS0122725

142. diacylglycerol kinase (n-C14:1), EC 2.7.1.107
   1,2-Diacyl-sn-glycerol (ditetradec-7-enoyl, n-C14:1) + ATP -> ADP + H+ + 1,2-ditetradec-7-enoyl-sn-glycerol 3-phosphate  (cytosol)
   Genes: ESG_RS0122725

143. diacylglycerol kinase (n-C16:0), EC 2.7.1.107
   1,2-Diacyl-sn-glycerol (dihexadecanoyl, n-C16:0) + ATP -> ADP + H+ + 1,2-dihexadecanoyl-sn-glycerol 3-phosphate  (cytosol)
   Genes: ESG_RS0122725

144. diacylglycerol kinase (n-C16:1), EC 2.7.1.107
   1,2-Diacyl-sn-glycerol (dihexadec-9-enoyl, n-C16:1) + ATP -> ADP + H+ + 1,2-dihexadec-9-enoyl-sn-glycerol 3-phosphate  (cytosol)
   Genes: ESG_RS0122725

145. diacylglycerol kinase (n-C18:0), EC 2.7.1.107
   1,2-Diacyl-sn-glycerol (dioctadecanoyl, n-C18:0) + ATP -> ADP + H+ + 1,2-dioctadecanoyl-sn-glycerol 3-phosphate  (cytosol)
   Genes: ESG_RS0122725

146. diacylglycerol kinase (n-C18:1), EC 2.7.1.107
   1,2-Diacyl-sn-glycerol (dioctadec-11-enoyl, n-C18:1) + ATP -> ADP + H+ + 1,2-dioctadec-11-enoyl-sn-glycerol 3-phosphate  (cytosol)
   Genes: ESG_RS0122725

147. Glycerophosphodiester Phosphodiesterase (Glycerophosphocholine), EC 3.1.4.2, 3.1.4.46
   sn-Glycero-3-phosphocholine + H2O -> Choline + Glycerol 3-phosphate + H+  (cytosol)
   Genes: ESG_RS0101810 or ESG_RS0102125

148. anteisoheptadecanoyl-Diacylglycerol kinase, EC 2.7.1.107
   1,2-Dianteisoheptadecanoyl-sn-glycerol + ATP -> ADP + H+ + 1,2-dianteisoheptadecanoyl-sn-glycerol 3-phosphate (14-methyl-hexadecanoyl, anteiso-C17)  (cytosol)
   Genes: ESG_RS0122725

149. anteisopentadecanoyl-Diacylglycerol kinase, EC 2.7.1.107
   1,2-Dianteisopentadecanoyl-sn-glycerol + ATP -> ADP + H+ + 1,2-dianteisopentadecanoyl-sn-glycerol 3-phosphate (12-methyl-tetradecanoyl, anteiso-C15)  (cytosol)
   Genes: ESG_RS0122725

150. isoheptadecanoyl-Diacylglycerol kinase, EC 2.7.1.107
   1,2-Diisoheptadecanoyl-sn-glycerol + ATP -> ADP + H+ + 1,2-diisoheptadecanoyl-sn-glycerol 3-phosphate (15-methyl-hexadecanoyl, iso-C17)  (cytosol)
   Genes: ESG_RS0122725

151. isohexadecanoyl-Diacylglycerol kinase, EC 2.7.1.107
   1,2-Diisohexadecanoyl-sn-glycerol + ATP -> ADP + H+ + 1,2-diisohexadecanoyl-sn-glycerol 3-phosphate (14-methyl-pentadecanoyl, iso-C16)  (cytosol)
   Genes: ESG_RS0122725

152. isopentadecanoyl-Diacylglycerol kinase, EC 2.7.1.107
   1,2-Diisopentadecanoyl-sn-glycerol + ATP -> ADP + H+ + 1,2-diisopentadecanoyl-sn-glycerol 3-phosphate (13-methyl-tetradecanoyl, iso-C15)  (cytosol)
   Genes: ESG_RS0122725

153. isotetradecanoyl-Diacylglycerol kinase, EC 2.7.1.107
   1,2-Diisotetradecanoyl-sn-glycerol + ATP -> ADP + H+ + 1,2-diisotetradecanoyl-sn-glycerol 3-phosphate (12-methyl-tridecanoyl, iso-C14)  (cytosol)
   Genes: ESG_RS0122725

154. Lysophospholipase L1 (2-acylglycerophosphoethanolamine, n-C12:0), EC 3.1.1.5
   1-Acyl-sn-glycero-3-phosphoethanolamine (n-C12:0) + H2O -> laurate + sn-Glycero-3-phosphoethanolamine + H+  (cytosol)
   Genes: ESG_RS0104050

155. Glycerophosphodiester phosphodiesterase (Glycerophosphoethanolamine), EC 3.1.4.46
   sn-Glycero-3-phosphoethanolamine + H2O -> Ethanolamine + Glycerol 3-phosphate + H+  (cytosol)
   Genes: ESG_RS0101810 or ESG_RS0102125

156. Lysophospholipase L1 (2-acylglycerophosphoethanolamine, n-C14:0), EC 3.1.1.5
   1-Acyl-sn-glycero-3-phosphoethanolamine (n-C14:0) + H2O -> sn-Glycero-3-phosphoethanolamine + H+ + tetradecanoate (n-C14:0)  (cytosol)
   Genes: ESG_RS0104050

157. Lysophospholipase L1 (2-acylglycerophosphoethanolamine, n-C14:1), EC 3.1.1.5
   1-Acyl-sn-glycero-3-phosphoethanolamine (n-C14:1) + H2O -> sn-Glycero-3-phosphoethanolamine + H+ + tetradecenoate (n-C14:1)  (cytosol)
   Genes: ESG_RS0104050

158. Lysophospholipase L1 (2-acylglycerophosphoethanolamine, n-C16:0), EC 3.1.1.5
   1-Acyl-sn-glycero-3-phosphoethanolamine (n-C16:0) + H2O -> sn-Glycero-3-phosphoethanolamine + H+ + Hexadecanoate (n-C16:0)  (cytosol)
   Genes: ESG_RS0104050

159. Lysophospholipase L1 (2-acylglycerophosphoethanolamine, n-C16:1), EC 3.1.1.5
   1-Acyl-sn-glycero-3-phosphoethanolamine (n-C16:1) + H2O -> sn-Glycero-3-phosphoethanolamine + H+ + Hexadecenoate (n-C16:1)  (cytosol)
   Genes: ESG_RS0104050

160. Lysophospholipase L1 (2-acylglycerophosphoethanolamine, n-C18:0), EC 3.1.1.5
   1-Acyl-sn-glycero-3-phosphoethanolamine (n-C18:0) + H2O -> sn-Glycero-3-phosphoethanolamine + H+ + octadecanoate (n-C18:0)  (cytosol)
   Genes: ESG_RS0104050

161. Lysophospholipase L1 (2-acylglycerophosphoethanolamine, n-C18:1), EC 3.1.1.5
   1-Acyl-sn-glycero-3-phosphoethanolamine (n-C18:1) + H2O -> sn-Glycero-3-phosphoethanolamine + H+ + octadecenoate (n-C18:1)  (cytosol)
   Genes: ESG_RS0104050

162. Lysophospholipase L1 (2-acylglycerophosphoglycerol, n-C12:0), EC 3.1.1.5
   1-Acyl-sn-glycero-3-phosphoglycerol (n-C12:0) + H2O -> laurate + Glycerophosphoglycerol + H+  (cytosol)
   Genes: ESG_RS0104050

163. Glycerophosphodiester phosphodiesterase (Glycerophosphoglycerol), EC 3.1.4.46
   Glycerophosphoglycerol + H2O -> Glycerol 3-phosphate + Glycerol + H+  (cytosol)
   Genes: ESG_RS0101810 or ESG_RS0102125

164. Lysophospholipase L1 (2-acylglycerophosphoglycerol, n-C14:0), EC 3.1.1.5
   1-Acyl-sn-glycero-3-phosphoglycerol (n-C14:0) + H2O -> Glycerophosphoglycerol + H+ + tetradecanoate (n-C14:0)  (cytosol)
   Genes: ESG_RS0104050

165. Lysophospholipase L1 (2-acylglycerophosphoglycerol, n-C14:1), EC 3.1.1.5
   1-Acyl-sn-glycero-3-phosphoglycerol (n-C14:1) + H2O -> Glycerophosphoglycerol + H+ + tetradecenoate (n-C14:1)  (cytosol)
   Genes: ESG_RS0104050

166. Lysophospholipase L1 (2-acylglycerophosphoglycerol, n-C16:0), EC 3.1.1.5
   1-Acyl-sn-glycero-3-phosphoglycerol (n-C16:0) + H2O -> Glycerophosphoglycerol + H+ + Hexadecanoate (n-C16:0)  (cytosol)
   Genes: ESG_RS0104050

167. Lysophospholipase L1 (2-acylglycerophosphoglycerol, n-C16:1), EC 3.1.1.5
   1-Acyl-sn-glycero-3-phosphoglycerol (n-C16:1) + H2O -> Glycerophosphoglycerol + H+ + Hexadecenoate (n-C16:1)  (cytosol)
   Genes: ESG_RS0104050

168. Lysophospholipase L1 (2-acylglycerophosphoglycerol, n-C18:0), EC 3.1.1.5
   1-Acyl-sn-glycero-3-phosphoglycerol (n-C18:0) + H2O -> Glycerophosphoglycerol + H+ + octadecanoate (n-C18:0)  (cytosol)
   Genes: ESG_RS0104050

169. Lysophospholipase L1 (2-acylglycerophosphoglycerol, n-C18:1), EC 3.1.1.5
   1-Acyl-sn-glycero-3-phosphoglycerol (n-C18:1) + H2O -> Glycerophosphoglycerol + H+ + octadecenoate (n-C18:1)  (cytosol)
   Genes: ESG_RS0104050

170. Lysophospholipase L2 (2-acylglycerophosphotidate, n-C12:0), EC 3.1.1.5
   2-dodecanoyl-sn-glycerol 3-phosphate + H2O -> laurate + Glycerol 3-phosphate + 2 H+  (cytosol)
   Genes: ESG_RS0104050

171. Lysophospholipase L2 (2-acylglycerophosphotidate, n-C14:0), EC 3.1.1.5
   2-tetradecanoyl-sn-glycerol 3-phosphate + H2O -> Glycerol 3-phosphate + 2 H+ + tetradecanoate (n-C14:0)  (cytosol)
   Genes: ESG_RS0104050

172. Lysophospholipase L2 (2-acylglycerophosphotidate, n-C14:1), EC 3.1.1.5
   2-tetradec-7-enoyl-sn-glycerol 3-phosphate + H2O -> Glycerol 3-phosphate + 2 H+ + tetradecenoate (n-C14:1)  (cytosol)
   Genes: ESG_RS0104050

173. Lysophospholipase L2 (2-acylglycerophosphotidate, n-C16:0), EC 3.1.1.5
   2-hexadecanoyl-sn-glycerol 3-phosphate + H2O -> Glycerol 3-phosphate + 2 H+ + Hexadecanoate (n-C16:0)  (cytosol)
   Genes: ESG_RS0104050

174. Lysophospholipase L2 (2-acylglycerophosphotidate, n-C16:1), EC 3.1.1.5
   2-hexadec-9-enoyl-sn-glycerol 3-phosphate + H2O -> Glycerol 3-phosphate + 2 H+ + Hexadecenoate (n-C16:1)  (cytosol)
   Genes: ESG_RS0104050

175. Lysophospholipase L2 (2-acylglycerophosphotidate, n-C18:0), EC 3.1.1.5
   2-octadecanoyl-sn-glycerol 3-phosphate + H2O -> Glycerol 3-phosphate + 2 H+ + octadecanoate (n-C18:0)  (cytosol)
   Genes: ESG_RS0104050

176. Lysophospholipase L2 (2-acylglycerophosphotidate, n-C18:1), EC 3.1.1.5
   2-octadec-11-enoyl-sn-glycerol 3-phosphate + H2O -> Glycerol 3-phosphate + 2 H+ + octadecenoate (n-C18:1)  (cytosol)
   Genes: ESG_RS0104050

177. Lysophospholipase L2 (2-acylglycerophosphoethanolamine, n-C12:0), EC 3.1.1.5
   2-Acyl-sn-glycero-3-phosphoethanolamine (n-C12:0) + H2O -> laurate + sn-Glycero-3-phosphoethanolamine + H+  (cytosol)
   Genes: ESG_RS0104050

178. Lysophospholipase L2 (2-acylglycerophosphoethanolamine, n-C14:0), EC 3.1.1.5
   2-Acyl-sn-glycero-3-phosphoethanolamine (n-C14:0) + H2O -> sn-Glycero-3-phosphoethanolamine + H+ + tetradecanoate (n-C14:0)  (cytosol)
   Genes: ESG_RS0104050

179. Lysophospholipase L2 (2-acylglycerophosphoethanolamine, n-C14:1), EC 3.1.1.5
   2-Acyl-sn-glycero-3-phosphoethanolamine (n-C14:1) + H2O -> sn-Glycero-3-phosphoethanolamine + H+ + tetradecenoate (n-C14:1)  (cytosol)
   Genes: ESG_RS0104050

180. Lysophospholipase L2 (2-acylglycerophosphoethanolamine, n-C16:0), EC 3.1.1.5
   2-Acyl-sn-glycero-3-phosphoethanolamine (n-C16:0) + H2O -> sn-Glycero-3-phosphoethanolamine + H+ + Hexadecanoate (n-C16:0)  (cytosol)
   Genes: ESG_RS0104050

181. Lysophospholipase L2 (2-acylglycerophosphoethanolamine, n-C16:1), EC 3.1.1.5
   2-Acyl-sn-glycero-3-phosphoethanolamine (n-C16:1) + H2O -> sn-Glycero-3-phosphoethanolamine + H+ + Hexadecenoate (n-C16:1)  (cytosol)
   Genes: ESG_RS0104050

182. Lysophospholipase L2 (2-acylglycerophosphoethanolamine, n-C18:0), EC 3.1.1.5
   2-Acyl-sn-glycero-3-phosphoethanolamine (n-C18:0) + H2O -> sn-Glycero-3-phosphoethanolamine + H+ + octadecanoate (n-C18:0)  (cytosol)
   Genes: ESG_RS0104050

183. Lysophospholipase L2 (2-acylglycerophosphoethanolamine, n-C18:1), EC 3.1.1.5
   2-Acyl-sn-glycero-3-phosphoethanolamine (n-C18:1) + H2O -> sn-Glycero-3-phosphoethanolamine + H+ + octadecenoate (n-C18:1)  (cytosol)
   Genes: ESG_RS0104050

184. Lysophospholipase L2 (2-acylglycerophosphoglycerol, n-C12:0), EC 3.1.1.5
   2-Acyl-sn-glycero-3-phosphoglycerol (n-C12:0) + H2O -> laurate + Glycerophosphoglycerol + H+  (cytosol)
   Genes: ESG_RS0104050

185. Lysophospholipase L2 (2-acylglycerophosphoglycerol, n-C14:0), EC 3.1.1.5
   2-Acyl-sn-glycero-3-phosphoglycerol (n-C14:0) + H2O -> Glycerophosphoglycerol + H+ + tetradecanoate (n-C14:0)  (cytosol)
   Genes: ESG_RS0104050

186. Lysophospholipase L2 (2-acylglycerophosphoglycerol, n-C14:1), EC 3.1.1.5
   2-Acyl-sn-glycero-3-phosphoglycerol (n-C14:1) + H2O -> Glycerophosphoglycerol + H+ + tetradecenoate (n-C14:1)  (cytosol)
   Genes: ESG_RS0104050

187. Lysophospholipase L2 (2-acylglycerophosphoglycerol, n-C16:0), EC 3.1.1.5
   2-Acyl-sn-glycero-3-phosphoglycerol (n-C16:0) + H2O -> Glycerophosphoglycerol + H+ + Hexadecanoate (n-C16:0)  (cytosol)
   Genes: ESG_RS0104050

188. Lysophospholipase L2 (2-acylglycerophosphoglycerol, n-C16:1), EC 3.1.1.5
   2-Acyl-sn-glycero-3-phosphoglycerol (n-C16:1) + H2O -> Glycerophosphoglycerol + H+ + Hexadecenoate (n-C16:1)  (cytosol)
   Genes: ESG_RS0104050

189. Lysophospholipase L2 (2-acylglycerophosphoglycerol, n-C18:0), EC 3.1.1.5
   2-Acyl-sn-glycero-3-phosphoglycerol (n-C18:0) + H2O -> Glycerophosphoglycerol + H+ + octadecanoate (n-C18:0)  (cytosol)
   Genes: ESG_RS0104050

190. Lysophospholipase L2 (2-acylglycerophosphoglycerol, n-C18:1), EC 3.1.1.5
   2-Acyl-sn-glycero-3-phosphoglycerol (n-C18:1) + H2O -> Glycerophosphoglycerol + H+ + octadecenoate (n-C18:1)  (cytosol)
   Genes: ESG_RS0104050

Subsystem: Glycerophospholipid metabolism